modelKMX_COL (edkerk/pcSecYeastSpecies): Reactions with no subsystem (part 88 of 107)
Organism: an organism or community that the file does not name
17128 reactions and 738 genes.

reaction | equation | compartment | EC | gene rule | PMID
r_KLMA_70191_peptide_translation | 2299 ATP + 4598 H2O + 2299 GTP + 89 Val-tRNA(Val) + 76 Ile-tRNA(Ile) + 113 Leu-tRNA(Leu) + 13 Trp-tRNA(Trp) + 33 Met-tRNA(Met) + 18 Cys-tRNA(Cys) + 21 His-tRNA(His) + 40 Tyr-tRNA(Tyr) + 59 Ala-tRNA(Ala) + 64 Asn-tRNA(Asn) + 41 Gln-tRNA(Gln) + 50 Gly-tRNA(Gly) + 76 Lys-tRNA(Lys) + 55 Phe-tRNA(Phe) + 41 Pro-tRNA(Pro) + 107 Ser-tRNA(Ser) + 87 Thr-tRNA(Thr) + 64 Asp-tRNA(Asp) + 41 s_0428 + 61 s_0748 → 4598 H+ + 2299 ADP + 4598 phosphate + 2299 GDP + 89 tRNA(Val), cytoplasmic + 76 tRNA(Ile), cytoplasmic + 113 tRNA(Leu), cytoplasmic + 13 tRNA(Trp), cytoplasmic + 33 tRNA(Met), cytoplasmic + 18 tRNA(Cys), cytoplasmic + 21 tRNA(His), cytoplasmic + 40 tRNA(Tyr), cytoplasmic + 59 tRNA(Ala), cytoplasmic + 64 tRNA(Asn), cytoplasmic + 41 tRNA(Gln), cytoplasmic + 50 tRNA(Gly), cytoplasmic + 76 tRNA(Lys), cytoplasmic + 55 tRNA(Phe), cytoplasmic + 41 tRNA(Pro), cytoplasmic + 107 tRNA(Ser), cytoplasmic + 87 tRNA(Thr), cytoplasmic + 64 tRNA(Asp), cytoplasmic + KLMA 70191 peptide + 41 s_1583 + 61 s_1591 | cytoplasm | - | - | -
r_KLMA_70192_peptide_translation | 649 ATP + 1298 H2O + 649 GTP + 24 Val-tRNA(Val) + 23 Ile-tRNA(Ile) + 21 Leu-tRNA(Leu) + 4 Trp-tRNA(Trp) + 6 Met-tRNA(Met) + 3 Cys-tRNA(Cys) + 10 His-tRNA(His) + 5 Tyr-tRNA(Tyr) + 25 Ala-tRNA(Ala) + 14 Asn-tRNA(Asn) + 11 Gln-tRNA(Gln) + 22 Gly-tRNA(Gly) + 23 Lys-tRNA(Lys) + 17 Phe-tRNA(Phe) + 17 Pro-tRNA(Pro) + 30 Ser-tRNA(Ser) + 16 Thr-tRNA(Thr) + 19 Asp-tRNA(Asp) + 15 s_0428 + 19 s_0748 → 1298 H+ + 649 ADP + 1298 phosphate + 649 GDP + 24 tRNA(Val), cytoplasmic + 23 tRNA(Ile), cytoplasmic + 21 tRNA(Leu), cytoplasmic + 4 tRNA(Trp), cytoplasmic + 6 tRNA(Met), cytoplasmic + 3 tRNA(Cys), cytoplasmic + 10 tRNA(His), cytoplasmic + 5 tRNA(Tyr), cytoplasmic + 25 tRNA(Ala), cytoplasmic + 14 tRNA(Asn), cytoplasmic + 11 tRNA(Gln), cytoplasmic + 22 tRNA(Gly), cytoplasmic + 23 tRNA(Lys), cytoplasmic + 17 tRNA(Phe), cytoplasmic + 17 tRNA(Pro), cytoplasmic + 30 tRNA(Ser), cytoplasmic + 16 tRNA(Thr), cytoplasmic + 19 tRNA(Asp), cytoplasmic + KLMA 70192 peptide + 15 s_1583 + 19 s_1591 | cytoplasm | - | - | -
r_KLMA_70193_peptide_translation | 1505 ATP + 3010 H2O + 1505 GTP + 52 Val-tRNA(Val) + 50 Ile-tRNA(Ile) + 63 Leu-tRNA(Leu) + 9 Trp-tRNA(Trp) + 23 Met-tRNA(Met) + 17 Cys-tRNA(Cys) + 18 His-tRNA(His) + 31 Tyr-tRNA(Tyr) + 31 Ala-tRNA(Ala) + 32 Asn-tRNA(Asn) + 26 Gln-tRNA(Gln) + 49 Gly-tRNA(Gly) + 51 Lys-tRNA(Lys) + 33 Phe-tRNA(Phe) + 41 Pro-tRNA(Pro) + 56 Ser-tRNA(Ser) + 47 Thr-tRNA(Thr) + 43 Asp-tRNA(Asp) + 21 s_0428 + 59 s_0748 → 3010 H+ + 1505 ADP + 3010 phosphate + 1505 GDP + 52 tRNA(Val), cytoplasmic + 50 tRNA(Ile), cytoplasmic + 63 tRNA(Leu), cytoplasmic + 9 tRNA(Trp), cytoplasmic + 23 tRNA(Met), cytoplasmic + 17 tRNA(Cys), cytoplasmic + 18 tRNA(His), cytoplasmic + 31 tRNA(Tyr), cytoplasmic + 31 tRNA(Ala), cytoplasmic + 32 tRNA(Asn), cytoplasmic + 26 tRNA(Gln), cytoplasmic + 49 tRNA(Gly), cytoplasmic + 51 tRNA(Lys), cytoplasmic + 33 tRNA(Phe), cytoplasmic + 41 tRNA(Pro), cytoplasmic + 56 tRNA(Ser), cytoplasmic + 47 tRNA(Thr), cytoplasmic + 43 tRNA(Asp), cytoplasmic + KLMA 70193 peptide + 21 s_1583 + 59 s_1591 | cytoplasm | - | - | -
r_KLMA_70199_peptide_translation | 1079 ATP + 2158 H2O + 1079 GTP + 36 Val-tRNA(Val) + 36 Ile-tRNA(Ile) + 67 Leu-tRNA(Leu) + 11 Trp-tRNA(Trp) + 14 Met-tRNA(Met) + 3 Cys-tRNA(Cys) + 10 His-tRNA(His) + 26 Tyr-tRNA(Tyr) + 39 Ala-tRNA(Ala) + 25 Asn-tRNA(Asn) + 13 Gln-tRNA(Gln) + 28 Gly-tRNA(Gly) + 22 Lys-tRNA(Lys) + 43 Phe-tRNA(Phe) + 26 Pro-tRNA(Pro) + 40 Ser-tRNA(Ser) + 47 Thr-tRNA(Thr) + 24 Asp-tRNA(Asp) + 13 s_0428 + 16 s_0748 → 2158 H+ + 1079 ADP + 2158 phosphate + 1079 GDP + 36 tRNA(Val), cytoplasmic + 36 tRNA(Ile), cytoplasmic + 67 tRNA(Leu), cytoplasmic + 11 tRNA(Trp), cytoplasmic + 14 tRNA(Met), cytoplasmic + 3 tRNA(Cys), cytoplasmic + 10 tRNA(His), cytoplasmic + 26 tRNA(Tyr), cytoplasmic + 39 tRNA(Ala), cytoplasmic + 25 tRNA(Asn), cytoplasmic + 13 tRNA(Gln), cytoplasmic + 28 tRNA(Gly), cytoplasmic + 22 tRNA(Lys), cytoplasmic + 43 tRNA(Phe), cytoplasmic + 26 tRNA(Pro), cytoplasmic + 40 tRNA(Ser), cytoplasmic + 47 tRNA(Thr), cytoplasmic + 24 tRNA(Asp), cytoplasmic + KLMA 70199 peptide + 13 s_1583 + 16 s_1591 | cytoplasm | - | - | -
r_KLMA_70202_peptide_translation | 371 ATP + 742 H2O + 371 GTP + 11 Val-tRNA(Val) + 9 Ile-tRNA(Ile) + 18 Leu-tRNA(Leu) + 5 Met-tRNA(Met) + His-tRNA(His) + 7 Tyr-tRNA(Tyr) + 23 Ala-tRNA(Ala) + 8 Asn-tRNA(Asn) + 9 Gln-tRNA(Gln) + 9 Gly-tRNA(Gly) + 13 Lys-tRNA(Lys) + 7 Phe-tRNA(Phe) + 10 Pro-tRNA(Pro) + 19 Ser-tRNA(Ser) + 5 Thr-tRNA(Thr) + 5 Asp-tRNA(Asp) + 8 s_0428 + 18 s_0748 → 742 H+ + 371 ADP + 742 phosphate + 371 GDP + 11 tRNA(Val), cytoplasmic + 9 tRNA(Ile), cytoplasmic + 18 tRNA(Leu), cytoplasmic + 5 tRNA(Met), cytoplasmic + tRNA(His), cytoplasmic + 7 tRNA(Tyr), cytoplasmic + 23 tRNA(Ala), cytoplasmic + 8 tRNA(Asn), cytoplasmic + 9 tRNA(Gln), cytoplasmic + 9 tRNA(Gly), cytoplasmic + 13 tRNA(Lys), cytoplasmic + 7 tRNA(Phe), cytoplasmic + 10 tRNA(Pro), cytoplasmic + 19 tRNA(Ser), cytoplasmic + 5 tRNA(Thr), cytoplasmic + 5 tRNA(Asp), cytoplasmic + KLMA 70202 peptide + 8 s_1583 + 18 s_1591 | cytoplasm | - | - | -
r_KLMA_70214_peptide_translation | 1145 ATP + 2290 H2O + 1145 GTP + 43 Val-tRNA(Val) + 46 Ile-tRNA(Ile) + 62 Leu-tRNA(Leu) + 9 Trp-tRNA(Trp) + 13 Met-tRNA(Met) + 19 Cys-tRNA(Cys) + 7 His-tRNA(His) + 27 Tyr-tRNA(Tyr) + 47 Ala-tRNA(Ala) + 21 Asn-tRNA(Asn) + 18 Gln-tRNA(Gln) + 43 Gly-tRNA(Gly) + 23 Lys-tRNA(Lys) + 40 Phe-tRNA(Phe) + 24 Pro-tRNA(Pro) + 48 Ser-tRNA(Ser) + 28 Thr-tRNA(Thr) + 17 Asp-tRNA(Asp) + 18 s_0428 + 19 s_0748 → 2290 H+ + 1145 ADP + 2290 phosphate + 1145 GDP + 43 tRNA(Val), cytoplasmic + 46 tRNA(Ile), cytoplasmic + 62 tRNA(Leu), cytoplasmic + 9 tRNA(Trp), cytoplasmic + 13 tRNA(Met), cytoplasmic + 19 tRNA(Cys), cytoplasmic + 7 tRNA(His), cytoplasmic + 27 tRNA(Tyr), cytoplasmic + 47 tRNA(Ala), cytoplasmic + 21 tRNA(Asn), cytoplasmic + 18 tRNA(Gln), cytoplasmic + 43 tRNA(Gly), cytoplasmic + 23 tRNA(Lys), cytoplasmic + 40 tRNA(Phe), cytoplasmic + 24 tRNA(Pro), cytoplasmic + 48 tRNA(Ser), cytoplasmic + 28 tRNA(Thr), cytoplasmic + 17 tRNA(Asp), cytoplasmic + KLMA 70214 peptide + 18 s_1583 + 19 s_1591 | cytoplasm | - | - | -
r_KLMA_70216_peptide_translation | 333 ATP + 666 H2O + 333 GTP + 15 Val-tRNA(Val) + 17 Ile-tRNA(Ile) + 19 Leu-tRNA(Leu) + 8 Met-tRNA(Met) + 5 Cys-tRNA(Cys) + 2 His-tRNA(His) + 6 Tyr-tRNA(Tyr) + 14 Ala-tRNA(Ala) + 2 Asn-tRNA(Asn) + 3 Gln-tRNA(Gln) + 23 Gly-tRNA(Gly) + 4 Lys-tRNA(Lys) + 12 Phe-tRNA(Phe) + 6 Pro-tRNA(Pro) + 16 Ser-tRNA(Ser) + 4 Thr-tRNA(Thr) + 3 Asp-tRNA(Asp) + 3 s_0428 + 4 s_0748 → 666 H+ + 333 ADP + 666 phosphate + 333 GDP + 15 tRNA(Val), cytoplasmic + 17 tRNA(Ile), cytoplasmic + 19 tRNA(Leu), cytoplasmic + 8 tRNA(Met), cytoplasmic + 5 tRNA(Cys), cytoplasmic + 2 tRNA(His), cytoplasmic + 6 tRNA(Tyr), cytoplasmic + 14 tRNA(Ala), cytoplasmic + 2 tRNA(Asn), cytoplasmic + 3 tRNA(Gln), cytoplasmic + 23 tRNA(Gly), cytoplasmic + 4 tRNA(Lys), cytoplasmic + 12 tRNA(Phe), cytoplasmic + 6 tRNA(Pro), cytoplasmic + 16 tRNA(Ser), cytoplasmic + 4 tRNA(Thr), cytoplasmic + 3 tRNA(Asp), cytoplasmic + KLMA 70216 peptide + 3 s_1583 + 4 s_1591 | cytoplasm | - | - | -
r_KLMA_70218_peptide_translation | 573 ATP + 1146 H2O + 573 GTP + 22 Val-tRNA(Val) + 21 Ile-tRNA(Ile) + 21 Leu-tRNA(Leu) + 7 Met-tRNA(Met) + Cys-tRNA(Cys) + 5 His-tRNA(His) + 8 Tyr-tRNA(Tyr) + 30 Ala-tRNA(Ala) + 22 Asn-tRNA(Asn) + 35 Gln-tRNA(Gln) + 13 Gly-tRNA(Gly) + 15 Lys-tRNA(Lys) + 5 Phe-tRNA(Phe) + 4 Pro-tRNA(Pro) + 10 Ser-tRNA(Ser) + 8 Thr-tRNA(Thr) + 14 Asp-tRNA(Asp) + 18 s_0428 + 27 s_0748 → 1146 H+ + 573 ADP + 1146 phosphate + 573 GDP + 22 tRNA(Val), cytoplasmic + 21 tRNA(Ile), cytoplasmic + 21 tRNA(Leu), cytoplasmic + 7 tRNA(Met), cytoplasmic + tRNA(Cys), cytoplasmic + 5 tRNA(His), cytoplasmic + 8 tRNA(Tyr), cytoplasmic + 30 tRNA(Ala), cytoplasmic + 22 tRNA(Asn), cytoplasmic + 35 tRNA(Gln), cytoplasmic + 13 tRNA(Gly), cytoplasmic + 15 tRNA(Lys), cytoplasmic + 5 tRNA(Phe), cytoplasmic + 4 tRNA(Pro), cytoplasmic + 10 tRNA(Ser), cytoplasmic + 8 tRNA(Thr), cytoplasmic + 14 tRNA(Asp), cytoplasmic + KLMA 70218 peptide + 18 s_1583 + 27 s_1591 | cytoplasm | - | - | -
r_KLMA_70219_peptide_translation | 3791 ATP + 7582 H2O + 3791 GTP + 121 Val-tRNA(Val) + 120 Ile-tRNA(Ile) + 162 Leu-tRNA(Leu) + 19 Trp-tRNA(Trp) + 42 Met-tRNA(Met) + 12 Cys-tRNA(Cys) + 31 His-tRNA(His) + 61 Tyr-tRNA(Tyr) + 185 Ala-tRNA(Ala) + 76 Asn-tRNA(Asn) + 80 Gln-tRNA(Gln) + 143 Gly-tRNA(Gly) + 141 Lys-tRNA(Lys) + 63 Phe-tRNA(Phe) + 80 Pro-tRNA(Pro) + 140 Ser-tRNA(Ser) + 103 Thr-tRNA(Thr) + 87 Asp-tRNA(Asp) + 63 s_0428 + 166 s_0748 → 7582 H+ + 3791 ADP + 7582 phosphate + 3791 GDP + 121 tRNA(Val), cytoplasmic + 120 tRNA(Ile), cytoplasmic + 162 tRNA(Leu), cytoplasmic + 19 tRNA(Trp), cytoplasmic + 42 tRNA(Met), cytoplasmic + 12 tRNA(Cys), cytoplasmic + 31 tRNA(His), cytoplasmic + 61 tRNA(Tyr), cytoplasmic + 185 tRNA(Ala), cytoplasmic + 76 tRNA(Asn), cytoplasmic + 80 tRNA(Gln), cytoplasmic + 143 tRNA(Gly), cytoplasmic + 141 tRNA(Lys), cytoplasmic + 63 tRNA(Phe), cytoplasmic + 80 tRNA(Pro), cytoplasmic + 140 tRNA(Ser), cytoplasmic + 103 tRNA(Thr), cytoplasmic + 87 tRNA(Asp), cytoplasmic + KLMA 70219 peptide + 63 s_1583 + 166 s_1591 | cytoplasm | - | - | -
r_KLMA_70223_peptide_translation | 633 ATP + 1266 H2O + 633 GTP + 29 Val-tRNA(Val) + 24 Ile-tRNA(Ile) + 35 Leu-tRNA(Leu) + 3 Trp-tRNA(Trp) + 10 Met-tRNA(Met) + 3 Cys-tRNA(Cys) + 8 His-tRNA(His) + 8 Tyr-tRNA(Tyr) + 19 Ala-tRNA(Ala) + 12 Asn-tRNA(Asn) + 3 Gln-tRNA(Gln) + 22 Gly-tRNA(Gly) + 25 Lys-tRNA(Lys) + 14 Phe-tRNA(Phe) + 7 Pro-tRNA(Pro) + 22 Ser-tRNA(Ser) + 14 Thr-tRNA(Thr) + 22 Asp-tRNA(Asp) + 16 s_0428 + 20 s_0748 → 1266 H+ + 633 ADP + 1266 phosphate + 633 GDP + 29 tRNA(Val), cytoplasmic + 24 tRNA(Ile), cytoplasmic + 35 tRNA(Leu), cytoplasmic + 3 tRNA(Trp), cytoplasmic + 10 tRNA(Met), cytoplasmic + 3 tRNA(Cys), cytoplasmic + 8 tRNA(His), cytoplasmic + 8 tRNA(Tyr), cytoplasmic + 19 tRNA(Ala), cytoplasmic + 12 tRNA(Asn), cytoplasmic + 3 tRNA(Gln), cytoplasmic + 22 tRNA(Gly), cytoplasmic + 25 tRNA(Lys), cytoplasmic + 14 tRNA(Phe), cytoplasmic + 7 tRNA(Pro), cytoplasmic + 22 tRNA(Ser), cytoplasmic + 14 tRNA(Thr), cytoplasmic + 22 tRNA(Asp), cytoplasmic + KLMA 70223 peptide + 16 s_1583 + 20 s_1591 | cytoplasm | - | - | -
r_KLMA_70249_peptide_translation | 615 ATP + 1230 H2O + 615 GTP + 23 Val-tRNA(Val) + 20 Ile-tRNA(Ile) + 28 Leu-tRNA(Leu) + Trp-tRNA(Trp) + 8 Met-tRNA(Met) + 5 Cys-tRNA(Cys) + 12 His-tRNA(His) + 8 Tyr-tRNA(Tyr) + 24 Ala-tRNA(Ala) + 10 Asn-tRNA(Asn) + 4 Gln-tRNA(Gln) + 23 Gly-tRNA(Gly) + 16 Lys-tRNA(Lys) + 15 Phe-tRNA(Phe) + 18 Pro-tRNA(Pro) + 25 Ser-tRNA(Ser) + 16 Thr-tRNA(Thr) + 13 Asp-tRNA(Asp) + 14 s_0428 + 24 s_0748 → 1230 H+ + 615 ADP + 1230 phosphate + 615 GDP + 23 tRNA(Val), cytoplasmic + 20 tRNA(Ile), cytoplasmic + 28 tRNA(Leu), cytoplasmic + tRNA(Trp), cytoplasmic + 8 tRNA(Met), cytoplasmic + 5 tRNA(Cys), cytoplasmic + 12 tRNA(His), cytoplasmic + 8 tRNA(Tyr), cytoplasmic + 24 tRNA(Ala), cytoplasmic + 10 tRNA(Asn), cytoplasmic + 4 tRNA(Gln), cytoplasmic + 23 tRNA(Gly), cytoplasmic + 16 tRNA(Lys), cytoplasmic + 15 tRNA(Phe), cytoplasmic + 18 tRNA(Pro), cytoplasmic + 25 tRNA(Ser), cytoplasmic + 16 tRNA(Thr), cytoplasmic + 13 tRNA(Asp), cytoplasmic + KLMA 70249 peptide + 14 s_1583 + 24 s_1591 | cytoplasm | - | - | -
r_KLMA_70251_peptide_translation | 1113 ATP + 2226 H2O + 1113 GTP + 19 Val-tRNA(Val) + 34 Ile-tRNA(Ile) + 49 Leu-tRNA(Leu) + 12 Trp-tRNA(Trp) + 15 Met-tRNA(Met) + 3 Cys-tRNA(Cys) + 13 His-tRNA(His) + 28 Tyr-tRNA(Tyr) + 32 Ala-tRNA(Ala) + 22 Asn-tRNA(Asn) + 15 Gln-tRNA(Gln) + 48 Gly-tRNA(Gly) + 41 Lys-tRNA(Lys) + 29 Phe-tRNA(Phe) + 35 Pro-tRNA(Pro) + 25 Ser-tRNA(Ser) + 36 Thr-tRNA(Thr) + 39 Asp-tRNA(Asp) + 19 s_0428 + 42 s_0748 → 2226 H+ + 1113 ADP + 2226 phosphate + 1113 GDP + 19 tRNA(Val), cytoplasmic + 34 tRNA(Ile), cytoplasmic + 49 tRNA(Leu), cytoplasmic + 12 tRNA(Trp), cytoplasmic + 15 tRNA(Met), cytoplasmic + 3 tRNA(Cys), cytoplasmic + 13 tRNA(His), cytoplasmic + 28 tRNA(Tyr), cytoplasmic + 32 tRNA(Ala), cytoplasmic + 22 tRNA(Asn), cytoplasmic + 15 tRNA(Gln), cytoplasmic + 48 tRNA(Gly), cytoplasmic + 41 tRNA(Lys), cytoplasmic + 29 tRNA(Phe), cytoplasmic + 35 tRNA(Pro), cytoplasmic + 25 tRNA(Ser), cytoplasmic + 36 tRNA(Thr), cytoplasmic + 39 tRNA(Asp), cytoplasmic + KLMA 70251 peptide + 19 s_1583 + 42 s_1591 | cytoplasm | - | - | -
r_KLMA_70261_peptide_translation | 1055 ATP + 2110 H2O + 1055 GTP + 37 Val-tRNA(Val) + 38 Ile-tRNA(Ile) + 42 Leu-tRNA(Leu) + 15 Trp-tRNA(Trp) + 9 Met-tRNA(Met) + 8 Cys-tRNA(Cys) + 12 His-tRNA(His) + 21 Tyr-tRNA(Tyr) + 28 Ala-tRNA(Ala) + 28 Asn-tRNA(Asn) + 18 Gln-tRNA(Gln) + 38 Gly-tRNA(Gly) + 23 Lys-tRNA(Lys) + 24 Phe-tRNA(Phe) + 24 Pro-tRNA(Pro) + 46 Ser-tRNA(Ser) + 33 Thr-tRNA(Thr) + 21 Asp-tRNA(Asp) + 23 s_0428 + 39 s_0748 → 2110 H+ + 1055 ADP + 2110 phosphate + 1055 GDP + 37 tRNA(Val), cytoplasmic + 38 tRNA(Ile), cytoplasmic + 42 tRNA(Leu), cytoplasmic + 15 tRNA(Trp), cytoplasmic + 9 tRNA(Met), cytoplasmic + 8 tRNA(Cys), cytoplasmic + 12 tRNA(His), cytoplasmic + 21 tRNA(Tyr), cytoplasmic + 28 tRNA(Ala), cytoplasmic + 28 tRNA(Asn), cytoplasmic + 18 tRNA(Gln), cytoplasmic + 38 tRNA(Gly), cytoplasmic + 23 tRNA(Lys), cytoplasmic + 24 tRNA(Phe), cytoplasmic + 24 tRNA(Pro), cytoplasmic + 46 tRNA(Ser), cytoplasmic + 33 tRNA(Thr), cytoplasmic + 21 tRNA(Asp), cytoplasmic + KLMA 70261 peptide + 23 s_1583 + 39 s_1591 | cytoplasm | - | - | -
r_KLMA_70262_peptide_translation | 623 ATP + 1246 H2O + 623 GTP + 23 Val-tRNA(Val) + 24 Ile-tRNA(Ile) + 33 Leu-tRNA(Leu) + 5 Trp-tRNA(Trp) + 9 Met-tRNA(Met) + Cys-tRNA(Cys) + 9 His-tRNA(His) + 13 Tyr-tRNA(Tyr) + 9 Ala-tRNA(Ala) + 15 Asn-tRNA(Asn) + 4 Gln-tRNA(Gln) + 21 Gly-tRNA(Gly) + 23 Lys-tRNA(Lys) + 14 Phe-tRNA(Phe) + 17 Pro-tRNA(Pro) + 25 Ser-tRNA(Ser) + 22 Thr-tRNA(Thr) + 16 Asp-tRNA(Asp) + 9 s_0428 + 19 s_0748 → 1246 H+ + 623 ADP + 1246 phosphate + 623 GDP + 23 tRNA(Val), cytoplasmic + 24 tRNA(Ile), cytoplasmic + 33 tRNA(Leu), cytoplasmic + 5 tRNA(Trp), cytoplasmic + 9 tRNA(Met), cytoplasmic + tRNA(Cys), cytoplasmic + 9 tRNA(His), cytoplasmic + 13 tRNA(Tyr), cytoplasmic + 9 tRNA(Ala), cytoplasmic + 15 tRNA(Asn), cytoplasmic + 4 tRNA(Gln), cytoplasmic + 21 tRNA(Gly), cytoplasmic + 23 tRNA(Lys), cytoplasmic + 14 tRNA(Phe), cytoplasmic + 17 tRNA(Pro), cytoplasmic + 25 tRNA(Ser), cytoplasmic + 22 tRNA(Thr), cytoplasmic + 16 tRNA(Asp), cytoplasmic + KLMA 70262 peptide + 9 s_1583 + 19 s_1591 | cytoplasm | - | - | -
r_KLMA_70271_peptide_translation | 1113 ATP + 2226 H2O + 1113 GTP + 19 Val-tRNA(Val) + 34 Ile-tRNA(Ile) + 49 Leu-tRNA(Leu) + 12 Trp-tRNA(Trp) + 15 Met-tRNA(Met) + 3 Cys-tRNA(Cys) + 13 His-tRNA(His) + 28 Tyr-tRNA(Tyr) + 32 Ala-tRNA(Ala) + 22 Asn-tRNA(Asn) + 15 Gln-tRNA(Gln) + 48 Gly-tRNA(Gly) + 41 Lys-tRNA(Lys) + 29 Phe-tRNA(Phe) + 35 Pro-tRNA(Pro) + 25 Ser-tRNA(Ser) + 36 Thr-tRNA(Thr) + 39 Asp-tRNA(Asp) + 19 s_0428 + 42 s_0748 → 2226 H+ + 1113 ADP + 2226 phosphate + 1113 GDP + 19 tRNA(Val), cytoplasmic + 34 tRNA(Ile), cytoplasmic + 49 tRNA(Leu), cytoplasmic + 12 tRNA(Trp), cytoplasmic + 15 tRNA(Met), cytoplasmic + 3 tRNA(Cys), cytoplasmic + 13 tRNA(His), cytoplasmic + 28 tRNA(Tyr), cytoplasmic + 32 tRNA(Ala), cytoplasmic + 22 tRNA(Asn), cytoplasmic + 15 tRNA(Gln), cytoplasmic + 48 tRNA(Gly), cytoplasmic + 41 tRNA(Lys), cytoplasmic + 29 tRNA(Phe), cytoplasmic + 35 tRNA(Pro), cytoplasmic + 25 tRNA(Ser), cytoplasmic + 36 tRNA(Thr), cytoplasmic + 39 tRNA(Asp), cytoplasmic + KLMA 70271 peptide + 19 s_1583 + 42 s_1591 | cytoplasm | - | - | -
r_KLMA_70278_peptide_translation | 391 ATP + 782 H2O + 391 GTP + 13 Val-tRNA(Val) + 10 Ile-tRNA(Ile) + 20 Leu-tRNA(Leu) + Trp-tRNA(Trp) + 4 Met-tRNA(Met) + 2 Cys-tRNA(Cys) + 5 His-tRNA(His) + 9 Tyr-tRNA(Tyr) + 14 Ala-tRNA(Ala) + 14 Asn-tRNA(Asn) + 7 Gln-tRNA(Gln) + 2 Gly-tRNA(Gly) + 14 Lys-tRNA(Lys) + 3 Phe-tRNA(Phe) + 9 Pro-tRNA(Pro) + 28 Ser-tRNA(Ser) + 13 Thr-tRNA(Thr) + 10 Asp-tRNA(Asp) + 4 s_0428 + 13 s_0748 → 782 H+ + 391 ADP + 782 phosphate + 391 GDP + 13 tRNA(Val), cytoplasmic + 10 tRNA(Ile), cytoplasmic + 20 tRNA(Leu), cytoplasmic + tRNA(Trp), cytoplasmic + 4 tRNA(Met), cytoplasmic + 2 tRNA(Cys), cytoplasmic + 5 tRNA(His), cytoplasmic + 9 tRNA(Tyr), cytoplasmic + 14 tRNA(Ala), cytoplasmic + 14 tRNA(Asn), cytoplasmic + 7 tRNA(Gln), cytoplasmic + 2 tRNA(Gly), cytoplasmic + 14 tRNA(Lys), cytoplasmic + 3 tRNA(Phe), cytoplasmic + 9 tRNA(Pro), cytoplasmic + 28 tRNA(Ser), cytoplasmic + 13 tRNA(Thr), cytoplasmic + 10 tRNA(Asp), cytoplasmic + KLMA 70278 peptide + 4 s_1583 + 13 s_1591 | cytoplasm | - | - | -
r_KLMA_70281_peptide_translation | 1149 ATP + 2298 H2O + 1149 GTP + 27 Val-tRNA(Val) + 35 Ile-tRNA(Ile) + 50 Leu-tRNA(Leu) + 12 Trp-tRNA(Trp) + 11 Met-tRNA(Met) + 8 Cys-tRNA(Cys) + 17 His-tRNA(His) + 22 Tyr-tRNA(Tyr) + 56 Ala-tRNA(Ala) + 13 Asn-tRNA(Asn) + 18 Gln-tRNA(Gln) + 33 Gly-tRNA(Gly) + 41 Lys-tRNA(Lys) + 23 Phe-tRNA(Phe) + 31 Pro-tRNA(Pro) + 34 Ser-tRNA(Ser) + 29 Thr-tRNA(Thr) + 47 Asp-tRNA(Asp) + 27 s_0428 + 40 s_0748 → 2298 H+ + 1149 ADP + 2298 phosphate + 1149 GDP + 27 tRNA(Val), cytoplasmic + 35 tRNA(Ile), cytoplasmic + 50 tRNA(Leu), cytoplasmic + 12 tRNA(Trp), cytoplasmic + 11 tRNA(Met), cytoplasmic + 8 tRNA(Cys), cytoplasmic + 17 tRNA(His), cytoplasmic + 22 tRNA(Tyr), cytoplasmic + 56 tRNA(Ala), cytoplasmic + 13 tRNA(Asn), cytoplasmic + 18 tRNA(Gln), cytoplasmic + 33 tRNA(Gly), cytoplasmic + 41 tRNA(Lys), cytoplasmic + 23 tRNA(Phe), cytoplasmic + 31 tRNA(Pro), cytoplasmic + 34 tRNA(Ser), cytoplasmic + 29 tRNA(Thr), cytoplasmic + 47 tRNA(Asp), cytoplasmic + KLMA 70281 peptide + 27 s_1583 + 40 s_1591 | cytoplasm | - | - | -
r_KLMA_70286_peptide_translation | 1113 ATP + 2226 H2O + 1113 GTP + 19 Val-tRNA(Val) + 34 Ile-tRNA(Ile) + 49 Leu-tRNA(Leu) + 12 Trp-tRNA(Trp) + 15 Met-tRNA(Met) + 3 Cys-tRNA(Cys) + 13 His-tRNA(His) + 28 Tyr-tRNA(Tyr) + 32 Ala-tRNA(Ala) + 22 Asn-tRNA(Asn) + 15 Gln-tRNA(Gln) + 48 Gly-tRNA(Gly) + 41 Lys-tRNA(Lys) + 29 Phe-tRNA(Phe) + 35 Pro-tRNA(Pro) + 25 Ser-tRNA(Ser) + 36 Thr-tRNA(Thr) + 39 Asp-tRNA(Asp) + 19 s_0428 + 42 s_0748 → 2226 H+ + 1113 ADP + 2226 phosphate + 1113 GDP + 19 tRNA(Val), cytoplasmic + 34 tRNA(Ile), cytoplasmic + 49 tRNA(Leu), cytoplasmic + 12 tRNA(Trp), cytoplasmic + 15 tRNA(Met), cytoplasmic + 3 tRNA(Cys), cytoplasmic + 13 tRNA(His), cytoplasmic + 28 tRNA(Tyr), cytoplasmic + 32 tRNA(Ala), cytoplasmic + 22 tRNA(Asn), cytoplasmic + 15 tRNA(Gln), cytoplasmic + 48 tRNA(Gly), cytoplasmic + 41 tRNA(Lys), cytoplasmic + 29 tRNA(Phe), cytoplasmic + 35 tRNA(Pro), cytoplasmic + 25 tRNA(Ser), cytoplasmic + 36 tRNA(Thr), cytoplasmic + 39 tRNA(Asp), cytoplasmic + KLMA 70286 peptide + 19 s_1583 + 42 s_1591 | cytoplasm | - | - | -
r_KLMA_70289_peptide_translation | 905 ATP + 1810 H2O + 905 GTP + 37 Val-tRNA(Val) + 27 Ile-tRNA(Ile) + 42 Leu-tRNA(Leu) + 17 Trp-tRNA(Trp) + 13 Met-tRNA(Met) + 14 Cys-tRNA(Cys) + 7 His-tRNA(His) + 21 Tyr-tRNA(Tyr) + 39 Ala-tRNA(Ala) + 18 Asn-tRNA(Asn) + 9 Gln-tRNA(Gln) + 50 Gly-tRNA(Gly) + 16 Lys-tRNA(Lys) + 28 Phe-tRNA(Phe) + 12 Pro-tRNA(Pro) + 26 Ser-tRNA(Ser) + 28 Thr-tRNA(Thr) + 19 Asp-tRNA(Asp) + 13 s_0428 + 16 s_0748 → 1810 H+ + 905 ADP + 1810 phosphate + 905 GDP + 37 tRNA(Val), cytoplasmic + 27 tRNA(Ile), cytoplasmic + 42 tRNA(Leu), cytoplasmic + 17 tRNA(Trp), cytoplasmic + 13 tRNA(Met), cytoplasmic + 14 tRNA(Cys), cytoplasmic + 7 tRNA(His), cytoplasmic + 21 tRNA(Tyr), cytoplasmic + 39 tRNA(Ala), cytoplasmic + 18 tRNA(Asn), cytoplasmic + 9 tRNA(Gln), cytoplasmic + 50 tRNA(Gly), cytoplasmic + 16 tRNA(Lys), cytoplasmic + 28 tRNA(Phe), cytoplasmic + 12 tRNA(Pro), cytoplasmic + 26 tRNA(Ser), cytoplasmic + 28 tRNA(Thr), cytoplasmic + 19 tRNA(Asp), cytoplasmic + KLMA 70289 peptide + 13 s_1583 + 16 s_1591 | cytoplasm | - | - | -
r_KLMA_70295_peptide_translation | 101 ATP + 202 H2O + 101 GTP + 2 Val-tRNA(Val) + 2 Ile-tRNA(Ile) + 5 Leu-tRNA(Leu) + 2 Trp-tRNA(Trp) + 2 Met-tRNA(Met) + His-tRNA(His) + Tyr-tRNA(Tyr) + 6 Ala-tRNA(Ala) + 3 Asn-tRNA(Asn) + 8 Gln-tRNA(Gln) + Gly-tRNA(Gly) + 5 Lys-tRNA(Lys) + 3 Phe-tRNA(Phe) + 2 Pro-tRNA(Pro) + 3 Ser-tRNA(Ser) + Thr-tRNA(Thr) + 3 s_0748 → 202 H+ + 101 ADP + 202 phosphate + 101 GDP + 2 tRNA(Val), cytoplasmic + 2 tRNA(Ile), cytoplasmic + 5 tRNA(Leu), cytoplasmic + 2 tRNA(Trp), cytoplasmic + 2 tRNA(Met), cytoplasmic + tRNA(His), cytoplasmic + tRNA(Tyr), cytoplasmic + 6 tRNA(Ala), cytoplasmic + 3 tRNA(Asn), cytoplasmic + 8 tRNA(Gln), cytoplasmic + tRNA(Gly), cytoplasmic + 5 tRNA(Lys), cytoplasmic + 3 tRNA(Phe), cytoplasmic + 2 tRNA(Pro), cytoplasmic + 3 tRNA(Ser), cytoplasmic + tRNA(Thr), cytoplasmic + KLMA 70295 peptide + 3 s_1591 | cytoplasm | - | - | -
r_KLMA_70301_peptide_translation | 721 ATP + 1442 H2O + 721 GTP + 28 Val-tRNA(Val) + 17 Ile-tRNA(Ile) + 46 Leu-tRNA(Leu) + 4 Trp-tRNA(Trp) + 5 Met-tRNA(Met) + 2 His-tRNA(His) + 14 Tyr-tRNA(Tyr) + 25 Ala-tRNA(Ala) + 15 Asn-tRNA(Asn) + 20 Gln-tRNA(Gln) + 24 Gly-tRNA(Gly) + 33 Lys-tRNA(Lys) + 19 Phe-tRNA(Phe) + 10 Pro-tRNA(Pro) + 31 Ser-tRNA(Ser) + 21 Thr-tRNA(Thr) + 10 Asp-tRNA(Asp) + 16 s_0428 + 20 s_0748 → 1442 H+ + 721 ADP + 1442 phosphate + 721 GDP + 28 tRNA(Val), cytoplasmic + 17 tRNA(Ile), cytoplasmic + 46 tRNA(Leu), cytoplasmic + 4 tRNA(Trp), cytoplasmic + 5 tRNA(Met), cytoplasmic + 2 tRNA(His), cytoplasmic + 14 tRNA(Tyr), cytoplasmic + 25 tRNA(Ala), cytoplasmic + 15 tRNA(Asn), cytoplasmic + 20 tRNA(Gln), cytoplasmic + 24 tRNA(Gly), cytoplasmic + 33 tRNA(Lys), cytoplasmic + 19 tRNA(Phe), cytoplasmic + 10 tRNA(Pro), cytoplasmic + 31 tRNA(Ser), cytoplasmic + 21 tRNA(Thr), cytoplasmic + 10 tRNA(Asp), cytoplasmic + KLMA 70301 peptide + 16 s_1583 + 20 s_1591 | cytoplasm | - | - | -
r_KLMA_70307_peptide_translation | 739 ATP + 1478 H2O + 739 GTP + 17 Val-tRNA(Val) + 22 Ile-tRNA(Ile) + 36 Leu-tRNA(Leu) + 11 Trp-tRNA(Trp) + 8 Met-tRNA(Met) + 3 Cys-tRNA(Cys) + 11 His-tRNA(His) + 11 Tyr-tRNA(Tyr) + 16 Ala-tRNA(Ala) + 10 Asn-tRNA(Asn) + 10 Gln-tRNA(Gln) + 15 Gly-tRNA(Gly) + 38 Lys-tRNA(Lys) + 16 Phe-tRNA(Phe) + 17 Pro-tRNA(Pro) + 22 Ser-tRNA(Ser) + 34 Thr-tRNA(Thr) + 24 Asp-tRNA(Asp) + 24 s_0428 + 24 s_0748 → 1478 H+ + 739 ADP + 1478 phosphate + 739 GDP + 17 tRNA(Val), cytoplasmic + 22 tRNA(Ile), cytoplasmic + 36 tRNA(Leu), cytoplasmic + 11 tRNA(Trp), cytoplasmic + 8 tRNA(Met), cytoplasmic + 3 tRNA(Cys), cytoplasmic + 11 tRNA(His), cytoplasmic + 11 tRNA(Tyr), cytoplasmic + 16 tRNA(Ala), cytoplasmic + 10 tRNA(Asn), cytoplasmic + 10 tRNA(Gln), cytoplasmic + 15 tRNA(Gly), cytoplasmic + 38 tRNA(Lys), cytoplasmic + 16 tRNA(Phe), cytoplasmic + 17 tRNA(Pro), cytoplasmic + 22 tRNA(Ser), cytoplasmic + 34 tRNA(Thr), cytoplasmic + 24 tRNA(Asp), cytoplasmic + KLMA 70307 peptide + 24 s_1583 + 24 s_1591 | cytoplasm | - | - | -
r_KLMA_70312_peptide_translation | 1507 ATP + 3014 H2O + 1507 GTP + 42 Val-tRNA(Val) + 54 Ile-tRNA(Ile) + 79 Leu-tRNA(Leu) + 4 Trp-tRNA(Trp) + 15 Met-tRNA(Met) + 11 Cys-tRNA(Cys) + 18 His-tRNA(His) + 29 Tyr-tRNA(Tyr) + 35 Ala-tRNA(Ala) + 40 Asn-tRNA(Asn) + 23 Gln-tRNA(Gln) + 47 Gly-tRNA(Gly) + 60 Lys-tRNA(Lys) + 31 Phe-tRNA(Phe) + 31 Pro-tRNA(Pro) + 67 Ser-tRNA(Ser) + 52 Thr-tRNA(Thr) + 36 Asp-tRNA(Asp) + 29 s_0428 + 50 s_0748 → 3014 H+ + 1507 ADP + 3014 phosphate + 1507 GDP + 42 tRNA(Val), cytoplasmic + 54 tRNA(Ile), cytoplasmic + 79 tRNA(Leu), cytoplasmic + 4 tRNA(Trp), cytoplasmic + 15 tRNA(Met), cytoplasmic + 11 tRNA(Cys), cytoplasmic + 18 tRNA(His), cytoplasmic + 29 tRNA(Tyr), cytoplasmic + 35 tRNA(Ala), cytoplasmic + 40 tRNA(Asn), cytoplasmic + 23 tRNA(Gln), cytoplasmic + 47 tRNA(Gly), cytoplasmic + 60 tRNA(Lys), cytoplasmic + 31 tRNA(Phe), cytoplasmic + 31 tRNA(Pro), cytoplasmic + 67 tRNA(Ser), cytoplasmic + 52 tRNA(Thr), cytoplasmic + 36 tRNA(Asp), cytoplasmic + KLMA 70312 peptide + 29 s_1583 + 50 s_1591 | cytoplasm | - | - | -
r_KLMA_70313_peptide_translation | 1077 ATP + 2154 H2O + 1077 GTP + 43 Val-tRNA(Val) + 30 Ile-tRNA(Ile) + 54 Leu-tRNA(Leu) + 3 Trp-tRNA(Trp) + 13 Met-tRNA(Met) + 4 Cys-tRNA(Cys) + 12 His-tRNA(His) + 18 Tyr-tRNA(Tyr) + 34 Ala-tRNA(Ala) + 33 Asn-tRNA(Asn) + 14 Gln-tRNA(Gln) + 43 Gly-tRNA(Gly) + 45 Lys-tRNA(Lys) + 22 Phe-tRNA(Phe) + 27 Pro-tRNA(Pro) + 37 Ser-tRNA(Ser) + 27 Thr-tRNA(Thr) + 31 Asp-tRNA(Asp) + 23 s_0428 + 25 s_0748 → 2154 H+ + 1077 ADP + 2154 phosphate + 1077 GDP + 43 tRNA(Val), cytoplasmic + 30 tRNA(Ile), cytoplasmic + 54 tRNA(Leu), cytoplasmic + 3 tRNA(Trp), cytoplasmic + 13 tRNA(Met), cytoplasmic + 4 tRNA(Cys), cytoplasmic + 12 tRNA(His), cytoplasmic + 18 tRNA(Tyr), cytoplasmic + 34 tRNA(Ala), cytoplasmic + 33 tRNA(Asn), cytoplasmic + 14 tRNA(Gln), cytoplasmic + 43 tRNA(Gly), cytoplasmic + 45 tRNA(Lys), cytoplasmic + 22 tRNA(Phe), cytoplasmic + 27 tRNA(Pro), cytoplasmic + 37 tRNA(Ser), cytoplasmic + 27 tRNA(Thr), cytoplasmic + 31 tRNA(Asp), cytoplasmic + KLMA 70313 peptide + 23 s_1583 + 25 s_1591 | cytoplasm | - | - | -
r_KLMA_70339_peptide_translation | 945 ATP + 1890 H2O + 945 GTP + 37 Val-tRNA(Val) + 28 Ile-tRNA(Ile) + 44 Leu-tRNA(Leu) + 9 Trp-tRNA(Trp) + 9 Met-tRNA(Met) + 7 Cys-tRNA(Cys) + 14 His-tRNA(His) + 15 Tyr-tRNA(Tyr) + 17 Ala-tRNA(Ala) + 21 Asn-tRNA(Asn) + 14 Gln-tRNA(Gln) + 28 Gly-tRNA(Gly) + 38 Lys-tRNA(Lys) + 22 Phe-tRNA(Phe) + 18 Pro-tRNA(Pro) + 34 Ser-tRNA(Ser) + 23 Thr-tRNA(Thr) + 32 Asp-tRNA(Asp) + 25 s_0428 + 37 s_0748 → 1890 H+ + 945 ADP + 1890 phosphate + 945 GDP + 37 tRNA(Val), cytoplasmic + 28 tRNA(Ile), cytoplasmic + 44 tRNA(Leu), cytoplasmic + 9 tRNA(Trp), cytoplasmic + 9 tRNA(Met), cytoplasmic + 7 tRNA(Cys), cytoplasmic + 14 tRNA(His), cytoplasmic + 15 tRNA(Tyr), cytoplasmic + 17 tRNA(Ala), cytoplasmic + 21 tRNA(Asn), cytoplasmic + 14 tRNA(Gln), cytoplasmic + 28 tRNA(Gly), cytoplasmic + 38 tRNA(Lys), cytoplasmic + 22 tRNA(Phe), cytoplasmic + 18 tRNA(Pro), cytoplasmic + 34 tRNA(Ser), cytoplasmic + 23 tRNA(Thr), cytoplasmic + 32 tRNA(Asp), cytoplasmic + KLMA 70339 peptide + 25 s_1583 + 37 s_1591 | cytoplasm | - | - | -
r_KLMA_70349_peptide_translation | 665 ATP + 1330 H2O + 665 GTP + 21 Val-tRNA(Val) + 18 Ile-tRNA(Ile) + 31 Leu-tRNA(Leu) + 3 Trp-tRNA(Trp) + 6 Met-tRNA(Met) + 6 Cys-tRNA(Cys) + 13 His-tRNA(His) + 7 Tyr-tRNA(Tyr) + 34 Ala-tRNA(Ala) + 9 Asn-tRNA(Asn) + 17 Gln-tRNA(Gln) + 28 Gly-tRNA(Gly) + 16 Lys-tRNA(Lys) + 7 Phe-tRNA(Phe) + 15 Pro-tRNA(Pro) + 20 Ser-tRNA(Ser) + 18 Thr-tRNA(Thr) + 21 Asp-tRNA(Asp) + 20 s_0428 + 22 s_0748 → 1330 H+ + 665 ADP + 1330 phosphate + 665 GDP + 21 tRNA(Val), cytoplasmic + 18 tRNA(Ile), cytoplasmic + 31 tRNA(Leu), cytoplasmic + 3 tRNA(Trp), cytoplasmic + 6 tRNA(Met), cytoplasmic + 6 tRNA(Cys), cytoplasmic + 13 tRNA(His), cytoplasmic + 7 tRNA(Tyr), cytoplasmic + 34 tRNA(Ala), cytoplasmic + 9 tRNA(Asn), cytoplasmic + 17 tRNA(Gln), cytoplasmic + 28 tRNA(Gly), cytoplasmic + 16 tRNA(Lys), cytoplasmic + 7 tRNA(Phe), cytoplasmic + 15 tRNA(Pro), cytoplasmic + 20 tRNA(Ser), cytoplasmic + 18 tRNA(Thr), cytoplasmic + 21 tRNA(Asp), cytoplasmic + KLMA 70349 peptide + 20 s_1583 + 22 s_1591 | cytoplasm | - | - | -
r_KLMA_70354_peptide_translation | 613 ATP + 1226 H2O + 613 GTP + 19 Val-tRNA(Val) + 15 Ile-tRNA(Ile) + 27 Leu-tRNA(Leu) + 3 Trp-tRNA(Trp) + 12 Met-tRNA(Met) + 2 Cys-tRNA(Cys) + 13 Tyr-tRNA(Tyr) + 36 Ala-tRNA(Ala) + 11 Asn-tRNA(Asn) + 10 Gln-tRNA(Gln) + 33 Gly-tRNA(Gly) + 26 Lys-tRNA(Lys) + 23 Phe-tRNA(Phe) + 5 Pro-tRNA(Pro) + 20 Ser-tRNA(Ser) + 13 Thr-tRNA(Thr) + 14 Asp-tRNA(Asp) + 16 s_0428 + 8 s_0748 → 1226 H+ + 613 ADP + 1226 phosphate + 613 GDP + 19 tRNA(Val), cytoplasmic + 15 tRNA(Ile), cytoplasmic + 27 tRNA(Leu), cytoplasmic + 3 tRNA(Trp), cytoplasmic + 12 tRNA(Met), cytoplasmic + 2 tRNA(Cys), cytoplasmic + 13 tRNA(Tyr), cytoplasmic + 36 tRNA(Ala), cytoplasmic + 11 tRNA(Asn), cytoplasmic + 10 tRNA(Gln), cytoplasmic + 33 tRNA(Gly), cytoplasmic + 26 tRNA(Lys), cytoplasmic + 23 tRNA(Phe), cytoplasmic + 5 tRNA(Pro), cytoplasmic + 20 tRNA(Ser), cytoplasmic + 13 tRNA(Thr), cytoplasmic + 14 tRNA(Asp), cytoplasmic + KLMA 70354 peptide + 16 s_1583 + 8 s_1591 | cytoplasm | - | - | -
r_KLMA_70359_peptide_translation | 1949 ATP + 3898 H2O + 1949 GTP + 78 Val-tRNA(Val) + 78 Ile-tRNA(Ile) + 82 Leu-tRNA(Leu) + 2 Trp-tRNA(Trp) + 19 Met-tRNA(Met) + 12 Cys-tRNA(Cys) + 21 His-tRNA(His) + 26 Tyr-tRNA(Tyr) + 84 Ala-tRNA(Ala) + 40 Asn-tRNA(Asn) + 33 Gln-tRNA(Gln) + 77 Gly-tRNA(Gly) + 84 Lys-tRNA(Lys) + 27 Phe-tRNA(Phe) + 50 Pro-tRNA(Pro) + 49 Ser-tRNA(Ser) + 57 Thr-tRNA(Thr) + 51 Asp-tRNA(Asp) + 40 s_0428 + 64 s_0748 → 3898 H+ + 1949 ADP + 3898 phosphate + 1949 GDP + 78 tRNA(Val), cytoplasmic + 78 tRNA(Ile), cytoplasmic + 82 tRNA(Leu), cytoplasmic + 2 tRNA(Trp), cytoplasmic + 19 tRNA(Met), cytoplasmic + 12 tRNA(Cys), cytoplasmic + 21 tRNA(His), cytoplasmic + 26 tRNA(Tyr), cytoplasmic + 84 tRNA(Ala), cytoplasmic + 40 tRNA(Asn), cytoplasmic + 33 tRNA(Gln), cytoplasmic + 77 tRNA(Gly), cytoplasmic + 84 tRNA(Lys), cytoplasmic + 27 tRNA(Phe), cytoplasmic + 50 tRNA(Pro), cytoplasmic + 49 tRNA(Ser), cytoplasmic + 57 tRNA(Thr), cytoplasmic + 51 tRNA(Asp), cytoplasmic + KLMA 70359 peptide + 40 s_1583 + 64 s_1591 | cytoplasm | - | - | -
r_KLMA_70370_peptide_translation | 561 ATP + 1122 H2O + 561 GTP + 24 Val-tRNA(Val) + 18 Ile-tRNA(Ile) + 27 Leu-tRNA(Leu) + 5 Trp-tRNA(Trp) + 8 Met-tRNA(Met) + 7 Cys-tRNA(Cys) + 9 His-tRNA(His) + 13 Tyr-tRNA(Tyr) + 16 Ala-tRNA(Ala) + 14 Asn-tRNA(Asn) + 14 Gln-tRNA(Gln) + 14 Gly-tRNA(Gly) + 15 Lys-tRNA(Lys) + 9 Phe-tRNA(Phe) + 11 Pro-tRNA(Pro) + 17 Ser-tRNA(Ser) + 11 Thr-tRNA(Thr) + 20 Asp-tRNA(Asp) + 14 s_0428 + 14 s_0748 → 1122 H+ + 561 ADP + 1122 phosphate + 561 GDP + 24 tRNA(Val), cytoplasmic + 18 tRNA(Ile), cytoplasmic + 27 tRNA(Leu), cytoplasmic + 5 tRNA(Trp), cytoplasmic + 8 tRNA(Met), cytoplasmic + 7 tRNA(Cys), cytoplasmic + 9 tRNA(His), cytoplasmic + 13 tRNA(Tyr), cytoplasmic + 16 tRNA(Ala), cytoplasmic + 14 tRNA(Asn), cytoplasmic + 14 tRNA(Gln), cytoplasmic + 14 tRNA(Gly), cytoplasmic + 15 tRNA(Lys), cytoplasmic + 9 tRNA(Phe), cytoplasmic + 11 tRNA(Pro), cytoplasmic + 17 tRNA(Ser), cytoplasmic + 11 tRNA(Thr), cytoplasmic + 20 tRNA(Asp), cytoplasmic + KLMA 70370 peptide + 14 s_1583 + 14 s_1591 | cytoplasm | - | - | -
r_KLMA_70371_peptide_translation | 1113 ATP + 2226 H2O + 1113 GTP + 19 Val-tRNA(Val) + 34 Ile-tRNA(Ile) + 49 Leu-tRNA(Leu) + 12 Trp-tRNA(Trp) + 15 Met-tRNA(Met) + 3 Cys-tRNA(Cys) + 13 His-tRNA(His) + 28 Tyr-tRNA(Tyr) + 32 Ala-tRNA(Ala) + 22 Asn-tRNA(Asn) + 15 Gln-tRNA(Gln) + 48 Gly-tRNA(Gly) + 41 Lys-tRNA(Lys) + 29 Phe-tRNA(Phe) + 35 Pro-tRNA(Pro) + 25 Ser-tRNA(Ser) + 36 Thr-tRNA(Thr) + 39 Asp-tRNA(Asp) + 19 s_0428 + 42 s_0748 → 2226 H+ + 1113 ADP + 2226 phosphate + 1113 GDP + 19 tRNA(Val), cytoplasmic + 34 tRNA(Ile), cytoplasmic + 49 tRNA(Leu), cytoplasmic + 12 tRNA(Trp), cytoplasmic + 15 tRNA(Met), cytoplasmic + 3 tRNA(Cys), cytoplasmic + 13 tRNA(His), cytoplasmic + 28 tRNA(Tyr), cytoplasmic + 32 tRNA(Ala), cytoplasmic + 22 tRNA(Asn), cytoplasmic + 15 tRNA(Gln), cytoplasmic + 48 tRNA(Gly), cytoplasmic + 41 tRNA(Lys), cytoplasmic + 29 tRNA(Phe), cytoplasmic + 35 tRNA(Pro), cytoplasmic + 25 tRNA(Ser), cytoplasmic + 36 tRNA(Thr), cytoplasmic + 39 tRNA(Asp), cytoplasmic + KLMA 70371 peptide + 19 s_1583 + 42 s_1591 | cytoplasm | - | - | -
r_KLMA_70377_peptide_translation | 1095 ATP + 2190 H2O + 1095 GTP + 31 Val-tRNA(Val) + 35 Ile-tRNA(Ile) + 49 Leu-tRNA(Leu) + 4 Trp-tRNA(Trp) + 16 Met-tRNA(Met) + 3 Cys-tRNA(Cys) + 16 His-tRNA(His) + 18 Tyr-tRNA(Tyr) + 47 Ala-tRNA(Ala) + 21 Asn-tRNA(Asn) + 20 Gln-tRNA(Gln) + 43 Gly-tRNA(Gly) + 32 Lys-tRNA(Lys) + 21 Phe-tRNA(Phe) + 17 Pro-tRNA(Pro) + 43 Ser-tRNA(Ser) + 36 Thr-tRNA(Thr) + 39 Asp-tRNA(Asp) + 23 s_0428 + 33 s_0748 → 2190 H+ + 1095 ADP + 2190 phosphate + 1095 GDP + 31 tRNA(Val), cytoplasmic + 35 tRNA(Ile), cytoplasmic + 49 tRNA(Leu), cytoplasmic + 4 tRNA(Trp), cytoplasmic + 16 tRNA(Met), cytoplasmic + 3 tRNA(Cys), cytoplasmic + 16 tRNA(His), cytoplasmic + 18 tRNA(Tyr), cytoplasmic + 47 tRNA(Ala), cytoplasmic + 21 tRNA(Asn), cytoplasmic + 20 tRNA(Gln), cytoplasmic + 43 tRNA(Gly), cytoplasmic + 32 tRNA(Lys), cytoplasmic + 21 tRNA(Phe), cytoplasmic + 17 tRNA(Pro), cytoplasmic + 43 tRNA(Ser), cytoplasmic + 36 tRNA(Thr), cytoplasmic + 39 tRNA(Asp), cytoplasmic + KLMA 70377 peptide + 23 s_1583 + 33 s_1591 | cytoplasm | - | - | -
r_KLMA_70381_peptide_translation | 1269 ATP + 2538 H2O + 1269 GTP + 44 Val-tRNA(Val) + 45 Ile-tRNA(Ile) + 54 Leu-tRNA(Leu) + 11 Trp-tRNA(Trp) + 18 Met-tRNA(Met) + 11 Cys-tRNA(Cys) + 13 His-tRNA(His) + 29 Tyr-tRNA(Tyr) + 49 Ala-tRNA(Ala) + 33 Asn-tRNA(Asn) + 21 Gln-tRNA(Gln) + 41 Gly-tRNA(Gly) + 34 Lys-tRNA(Lys) + 46 Phe-tRNA(Phe) + 28 Pro-tRNA(Pro) + 46 Ser-tRNA(Ser) + 34 Thr-tRNA(Thr) + 24 Asp-tRNA(Asp) + 19 s_0428 + 34 s_0748 → 2538 H+ + 1269 ADP + 2538 phosphate + 1269 GDP + 44 tRNA(Val), cytoplasmic + 45 tRNA(Ile), cytoplasmic + 54 tRNA(Leu), cytoplasmic + 11 tRNA(Trp), cytoplasmic + 18 tRNA(Met), cytoplasmic + 11 tRNA(Cys), cytoplasmic + 13 tRNA(His), cytoplasmic + 29 tRNA(Tyr), cytoplasmic + 49 tRNA(Ala), cytoplasmic + 33 tRNA(Asn), cytoplasmic + 21 tRNA(Gln), cytoplasmic + 41 tRNA(Gly), cytoplasmic + 34 tRNA(Lys), cytoplasmic + 46 tRNA(Phe), cytoplasmic + 28 tRNA(Pro), cytoplasmic + 46 tRNA(Ser), cytoplasmic + 34 tRNA(Thr), cytoplasmic + 24 tRNA(Asp), cytoplasmic + KLMA 70381 peptide + 19 s_1583 + 34 s_1591 | cytoplasm | - | - | -
r_KLMA_70382_peptide_translation | 1263 ATP + 2526 H2O + 1263 GTP + 43 Val-tRNA(Val) + 50 Ile-tRNA(Ile) + 53 Leu-tRNA(Leu) + 11 Trp-tRNA(Trp) + 17 Met-tRNA(Met) + 11 Cys-tRNA(Cys) + 13 His-tRNA(His) + 31 Tyr-tRNA(Tyr) + 54 Ala-tRNA(Ala) + 33 Asn-tRNA(Asn) + 21 Gln-tRNA(Gln) + 37 Gly-tRNA(Gly) + 34 Lys-tRNA(Lys) + 45 Phe-tRNA(Phe) + 28 Pro-tRNA(Pro) + 48 Ser-tRNA(Ser) + 31 Thr-tRNA(Thr) + 22 Asp-tRNA(Asp) + 16 s_0428 + 33 s_0748 → 2526 H+ + 1263 ADP + 2526 phosphate + 1263 GDP + 43 tRNA(Val), cytoplasmic + 50 tRNA(Ile), cytoplasmic + 53 tRNA(Leu), cytoplasmic + 11 tRNA(Trp), cytoplasmic + 17 tRNA(Met), cytoplasmic + 11 tRNA(Cys), cytoplasmic + 13 tRNA(His), cytoplasmic + 31 tRNA(Tyr), cytoplasmic + 54 tRNA(Ala), cytoplasmic + 33 tRNA(Asn), cytoplasmic + 21 tRNA(Gln), cytoplasmic + 37 tRNA(Gly), cytoplasmic + 34 tRNA(Lys), cytoplasmic + 45 tRNA(Phe), cytoplasmic + 28 tRNA(Pro), cytoplasmic + 48 tRNA(Ser), cytoplasmic + 31 tRNA(Thr), cytoplasmic + 22 tRNA(Asp), cytoplasmic + KLMA 70382 peptide + 16 s_1583 + 33 s_1591 | cytoplasm | - | - | -
r_KLMA_70383_peptide_translation | 1269 ATP + 2538 H2O + 1269 GTP + 46 Val-tRNA(Val) + 51 Ile-tRNA(Ile) + 47 Leu-tRNA(Leu) + 11 Trp-tRNA(Trp) + 17 Met-tRNA(Met) + 11 Cys-tRNA(Cys) + 15 His-tRNA(His) + 31 Tyr-tRNA(Tyr) + 50 Ala-tRNA(Ala) + 31 Asn-tRNA(Asn) + 18 Gln-tRNA(Gln) + 38 Gly-tRNA(Gly) + 33 Lys-tRNA(Lys) + 46 Phe-tRNA(Phe) + 28 Pro-tRNA(Pro) + 51 Ser-tRNA(Ser) + 35 Thr-tRNA(Thr) + 24 Asp-tRNA(Asp) + 18 s_0428 + 33 s_0748 → 2538 H+ + 1269 ADP + 2538 phosphate + 1269 GDP + 46 tRNA(Val), cytoplasmic + 51 tRNA(Ile), cytoplasmic + 47 tRNA(Leu), cytoplasmic + 11 tRNA(Trp), cytoplasmic + 17 tRNA(Met), cytoplasmic + 11 tRNA(Cys), cytoplasmic + 15 tRNA(His), cytoplasmic + 31 tRNA(Tyr), cytoplasmic + 50 tRNA(Ala), cytoplasmic + 31 tRNA(Asn), cytoplasmic + 18 tRNA(Gln), cytoplasmic + 38 tRNA(Gly), cytoplasmic + 33 tRNA(Lys), cytoplasmic + 46 tRNA(Phe), cytoplasmic + 28 tRNA(Pro), cytoplasmic + 51 tRNA(Ser), cytoplasmic + 35 tRNA(Thr), cytoplasmic + 24 tRNA(Asp), cytoplasmic + KLMA 70383 peptide + 18 s_1583 + 33 s_1591 | cytoplasm | - | - | -
r_KLMA_70384_peptide_translation | 1159 ATP + 2318 H2O + 1159 GTP + 48 Val-tRNA(Val) + 51 Ile-tRNA(Ile) + 52 Leu-tRNA(Leu) + 17 Trp-tRNA(Trp) + 21 Met-tRNA(Met) + 9 Cys-tRNA(Cys) + 5 His-tRNA(His) + 16 Tyr-tRNA(Tyr) + 48 Ala-tRNA(Ala) + 19 Asn-tRNA(Asn) + 16 Gln-tRNA(Gln) + 50 Gly-tRNA(Gly) + 20 Lys-tRNA(Lys) + 35 Phe-tRNA(Phe) + 21 Pro-tRNA(Pro) + 61 Ser-tRNA(Ser) + 30 Thr-tRNA(Thr) + 27 Asp-tRNA(Asp) + 15 s_0428 + 18 s_0748 → 2318 H+ + 1159 ADP + 2318 phosphate + 1159 GDP + 48 tRNA(Val), cytoplasmic + 51 tRNA(Ile), cytoplasmic + 52 tRNA(Leu), cytoplasmic + 17 tRNA(Trp), cytoplasmic + 21 tRNA(Met), cytoplasmic + 9 tRNA(Cys), cytoplasmic + 5 tRNA(His), cytoplasmic + 16 tRNA(Tyr), cytoplasmic + 48 tRNA(Ala), cytoplasmic + 19 tRNA(Asn), cytoplasmic + 16 tRNA(Gln), cytoplasmic + 50 tRNA(Gly), cytoplasmic + 20 tRNA(Lys), cytoplasmic + 35 tRNA(Phe), cytoplasmic + 21 tRNA(Pro), cytoplasmic + 61 tRNA(Ser), cytoplasmic + 30 tRNA(Thr), cytoplasmic + 27 tRNA(Asp), cytoplasmic + KLMA 70384 peptide + 15 s_1583 + 18 s_1591 | cytoplasm | - | - | -
r_KLMA_70385_peptide_translation | 625 ATP + 1250 H2O + 625 GTP + 38 Val-tRNA(Val) + 17 Ile-tRNA(Ile) + 26 Leu-tRNA(Leu) + 2 Trp-tRNA(Trp) + 6 Met-tRNA(Met) + 3 Cys-tRNA(Cys) + 2 His-tRNA(His) + 9 Tyr-tRNA(Tyr) + 18 Ala-tRNA(Ala) + 13 Asn-tRNA(Asn) + 15 Gln-tRNA(Gln) + 17 Gly-tRNA(Gly) + 22 Lys-tRNA(Lys) + 15 Phe-tRNA(Phe) + 14 Pro-tRNA(Pro) + 23 Ser-tRNA(Ser) + 18 Thr-tRNA(Thr) + 20 Asp-tRNA(Asp) + 15 s_0428 + 19 s_0748 → 1250 H+ + 625 ADP + 1250 phosphate + 625 GDP + 38 tRNA(Val), cytoplasmic + 17 tRNA(Ile), cytoplasmic + 26 tRNA(Leu), cytoplasmic + 2 tRNA(Trp), cytoplasmic + 6 tRNA(Met), cytoplasmic + 3 tRNA(Cys), cytoplasmic + 2 tRNA(His), cytoplasmic + 9 tRNA(Tyr), cytoplasmic + 18 tRNA(Ala), cytoplasmic + 13 tRNA(Asn), cytoplasmic + 15 tRNA(Gln), cytoplasmic + 17 tRNA(Gly), cytoplasmic + 22 tRNA(Lys), cytoplasmic + 15 tRNA(Phe), cytoplasmic + 14 tRNA(Pro), cytoplasmic + 23 tRNA(Ser), cytoplasmic + 18 tRNA(Thr), cytoplasmic + 20 tRNA(Asp), cytoplasmic + KLMA 70385 peptide + 15 s_1583 + 19 s_1591 | cytoplasm | - | - | -